Amino acids and related molecules in an organism or community that the file does not name
Subsystem of gapfilled (petemeng/metagenomics-best-practices), a genome-scale metabolic model of an organism or community that the file does not name. It holds 4 reactions and 4 genes.
The model file names no subsystems; reactions are grouped by the subsystem or pathway that their identifiers have in BiGG, VMH, KEGG or MetaCyc, so a group may be only a fragment of its pathway.

1. Imidazole glycerol 3 phosphate synthase (IG3PS_1), EC 2.4.2.-, 4.1.3.-
   L-Glutamine + 5-[(5-phospho-1-deoxyribulos-1-ylamino)methylideneamino]-1-(5-phosphoribosyl)imidazole-4-carboxamide -> 5-Amino-1-(5-Phospho-D-ribosyl)imidazole-4-carboxamide + D-erythro-1-(Imidazol-4-yl)glycerol 3-phosphate + L-Glutamate + H+  (cytosol)
   Genes: SGB_008__k141_27378_13 or (SGB_008__k141_27378_13 and SGB_008__k141_43243_1)

2. Imidazoleglycerol phosphate dehydratase (IGPDH_1), EC 4.2.1.19
   D-erythro-1-(Imidazol-4-yl)glycerol 3-phosphate -> H2O + 3-(Imidazol-4-yl)-2-oxopropyl phosphate  (cytosol)
   Genes: SGB_008__k141_12748_3

3. Histidinol phosphate transaminase (HSTPTr), EC 2.6.1.9
   L-Glutamate + 3-(Imidazol-4-yl)-2-oxopropyl phosphate <-> 2-Oxoglutarate + L-Histidinol phosphate  (cytosol)
   Genes: SGB_008__k141_43243_1

4. Tryptophanase  L cysteine (TRPAS1), EC 4.4.1.1, 4.4.1.28, 4.4.1.8
   L-Cysteine + H2O -> Hydrogen sulfide + Ammonium + Pyruvate  (cytosol)
   Genes: SGB_008__k141_26712_1